Exchange/demand reaction in Bifidobacterium longum infantis 157F-NC
Subsystem of AGORA 1.03 Bifidobacterium longum infantis 157F-NC, a genome-scale metabolic model of Bifidobacterium longum infantis 157F-NC. It holds 125 reactions and 103 genes.

- ATP + H2O => ADP + H+ + phosphate in the cytosol. Demand for ATP, Cytosolic, no gene assigned.
- Pyridoxamine <=> in the extracellular space. exchange reaction for Pyridoxamine, encoded by 565040.3.peg.734.
- Pyridoxal <=> in the extracellular space. exchange reaction for Pyridoxal, encoded by 565040.3.peg.734.
- Pyridoxine <=> in the extracellular space. exchange reaction for Pyridoxine, encoded by 565040.3.peg.734.
- => DNA replication in the cytosol. DNA replication, encoded by (565040.3.peg.1 and 565040.3.peg.1166 and 565040.3.peg.1240 and 565040.3.peg.1245 and 565040.3.peg.1300 and 565040.3.peg.1301 and 565040.3.peg.135 and 565040.3.peg.1395 and 565040.3.peg.147 and 565040.3.peg.1477 and 565040.3.peg.149 and 565040.3.peg.1556 and 565040.3.peg.1629 and 565040.3.peg.2 and 565040.3.peg.494 and 565040.3.peg.5 and 565040.3.peg.6 and 565040.3.peg.788) or (565040.3.peg.1 and 565040.3.peg.1166 and 565040.3.peg.1240 and 565040.3.peg.1245 and 565040.3.peg.1300 and 565040.3.peg.1301 and 565040.3.peg.135 and 565040.3.peg.1395 and 565040.3.peg.147 and 565040.3.peg.1477 and 565040.3.peg.149 and 565040.3.peg.1556 and 565040.3.peg.2 and 565040.3.peg.206 and 565040.3.peg.494 and 565040.3.peg.5 and 565040.3.peg.6 and 565040.3.peg.788).
- => Protein biosynthesis in the cytosol. Protein biosynthesis, encoded by 565040.3.peg.1054 and 565040.3.peg.1154 and 565040.3.peg.1171 and 565040.3.peg.1305 and 565040.3.peg.1306 and 565040.3.peg.1514 and 565040.3.peg.1515 and 565040.3.peg.1558 and 565040.3.peg.1569 and 565040.3.peg.161 and 565040.3.peg.1630 and 565040.3.peg.1650 and 565040.3.peg.1688 and 565040.3.peg.1717 and 565040.3.peg.1736 and 565040.3.peg.1763 and 565040.3.peg.1765 and 565040.3.peg.1766 and 565040.3.peg.1767 and 565040.3.peg.1771 and 565040.3.peg.1772 and 565040.3.peg.1773 and 565040.3.peg.1774 and 565040.3.peg.1775 and 565040.3.peg.1776 and 565040.3.peg.1777 and 565040.3.peg.1778 and 565040.3.peg.1779 and 565040.3.peg.1780 and 565040.3.peg.1781 and 565040.3.peg.1782 and 565040.3.peg.1783 and 565040.3.peg.1784 and 565040.3.peg.1785 and 565040.3.peg.1786 and 565040.3.peg.1787 and 565040.3.peg.1788 and 565040.3.peg.1789 and 565040.3.peg.1790 and 565040.3.peg.1791 and 565040.3.peg.1796 and 565040.3.peg.1797 and 565040.3.peg.1810 and 565040.3.peg.1822 and 565040.3.peg.1823 and 565040.3.peg.1827 and 565040.3.peg.1858 and 565040.3.peg.1865 and 565040.3.peg.1866 and 565040.3.peg.1878 and 565040.3.peg.1941 and 565040.3.peg.2049 and 565040.3.peg.205 and 565040.3.peg.207 and 565040.3.peg.208 and 565040.3.peg.218 and 565040.3.peg.219 and 565040.3.peg.220 and 565040.3.peg.230 and 565040.3.peg.272 and 565040.3.peg.309 and 565040.3.peg.313 and 565040.3.peg.321 and 565040.3.peg.341 and 565040.3.peg.36 and 565040.3.peg.547 and 565040.3.peg.548 and 565040.3.peg.586 and 565040.3.peg.587 and 565040.3.peg.604 and 565040.3.peg.792 and 565040.3.peg.797 and 565040.3.peg.919.
- => RNA transcription in the cytosol. RNA transcription, encoded by 565040.3.peg.1246 and 565040.3.peg.1755 and 565040.3.peg.1764 and 565040.3.peg.2021 and 565040.3.peg.2048 and 565040.3.peg.275 and 565040.3.peg.320 and 565040.3.peg.429 and 565040.3.peg.432 and 565040.3.peg.433.
Boundary reactions, cytosol, leaves the system: 4-Hydroxy-benzyl alcohol; glycolaldehyde.
Boundary reactions, cytosol, both ways: 4,5-dihydroxy-2,3-pentanedione; Produced biomass.
Boundary reactions, extracellular space, both ways: (S)-propane-1,2-diol; 4-Aminobenzoate; 5-Methyltetrahydrofolate; chenodeoxycholate; acetate; acetaldehyde; L-alanine; L-alanyl-L-aspartate; L-alanyl-L-glutamine; L-alanyl-L-glutamate; L-alanylglycine; L-alanyl-L-histidine; L-alanyl-L-leucine; L-alanyl-L-threonine; L-arabinose; Arabinotriose; L-asparagine; L-aspartate(1-); Biotin; calcium(2+); Cadmium; L-cysteinylglycine; Cholate; Chloride; carbon dioxide; Co2+; Cu2+; L-cysteine; 2-deoxyadenosine; Dextrin; glycochenodeoxycholate; Dephospho-CoA; 2-deoxy-D-ribose; ethanol; Fe2+; Fe3+; Folate; Formate; D-Fructose; L-fucose; D-Galactose; glycocholate; D-glucose; D-glucuronate; L-glutamine; L-glutamate(1-); Glycine; Glycyl-L-asparagine; Glycyl-L-aspartate; Glycerol; Gly-Cys; Glycyl-L-glutamine; Glycyl-L-glutamate; Glycylleucine; Glycyl-L-methionine; Glycylphenylalanine; Glycylproline; Glycyl-L-tyrosine; proton; Water; Hg2+; L-histidine; Hypoxanthine; L-isoleucine; potassium; (S)-lactate; Lactose; L-leucine; L-lysinium(1+); Maltose; Maltohexaose; maltotriose; mannotriose (beta-1,4); Melibiose; D-Methionine; L-methionine; L-methionyl-L-alanine; L-methionine-R-sulfoxide; L-Methionine Sulfoxide; magnesium; Mn2+; Sodium; Nicotinate; Ammonium; Nitrate; O2; Lead; L-phenylalanine; hydrogenphosphate; (R)-Pantothenate; Diphosphate; L-proline; Raffinose; D-ribose; Riboflavin; L-serine; sulfate; Stachyose; Succinate; Sucrose; Taurine; taurocholate; taurochenodeoxycholate; 5,6,7,8-Tetrahydrofolate; Thiamin; L-threonine; Thymidine; L-tryptophan; L-tyrosine; Urea; L-valine; Xanthine; aldehydo-D-xylose; Zinc.